Lactobacillus harbinensis strain BM-LH14723 (Tjmoutinho/Lactobacillus): Transport
Organism: Schleiferilactobacillus harbinensis
107 reactions and 93 genes.
The model file names no subsystems; reactions are grouped by the subsystem or pathway that their identifiers have in BiGG, VMH, KEGG or MetaCyc, so a group may be only a fragment of its pathway.

- 2 H+ [cytosol] + H2 [cytosol] + Ubiquinone-8 [cytosol] → 2 H+ [extracellular] + Ubiquinol-8 [cytosol]. hydrogenase (ubiquinone-8: 2 protons) (EC 1.18.99.1), encoded by 304207_._4_._peg_._323.
- H2O [cytosol] + ATP [cytosol] + Galactose [extracellular] → ADP [cytosol] + Phosphate [cytosol] + H+ [cytosol] + Galactose [cytosol]. D-galactose transport via ABC system, encoded by (304207_._4_._peg_._2454 or 304207_._4_._peg_._2455) and 304207_._4_._peg_._2453 and 304207_._4_._peg_._2456.
- H2O [cytosol] + ATP [cytosol] + L-methionine R-oxide [extracellular] → ADP [cytosol] + Phosphate [cytosol] + H+ [cytosol] + L-methionine R-oxide [cytosol]. L-methionine R-oxide transport via ABC system, encoded by 304207_._4_._peg_._2650 and 304207_._4_._peg_._2653.
- H2O [cytosol] + ATP [cytosol] + Pb [cytosol] → ADP [cytosol] + Phosphate [cytosol] + H+ [cytosol] + Pb [extracellular]. Lead (Pb+2) ABC transporter, encoded by 304207_._4_._peg_._13 or 304207_._4_._peg_._14 or 304207_._4_._peg_._1626 or 304207_._4_._peg_._2019 or 304207_._4_._peg_._2275.
- Glycine [extracellular] + H+ [extracellular] ⇌ Glycine [cytosol] + H+ [cytosol]. glycine transport in/out via proton symport (EC 2.A.3.1.-), encoded by 304207_._4_._peg_._1727.
- H2O [cytosol] + ATP [cytosol] + L-alanylglycine [extracellular] → ADP [cytosol] + Phosphate [cytosol] + H+ [cytosol] + L-alanylglycine [cytosol]. oligopeptide-transporting ATPase (EC 3.6.3.23, 3.A.1.5.-), encoded by (304207_._4_._peg_._1558 or 304207_._4_._peg_._2887 or 304207_._4_._peg_._2888) or (304207_._4_._peg_._1560 or 304207_._4_._peg_._2885) or (304207_._4_._peg_._1557 or 304207_._4_._peg_._2886) or (304207_._4_._peg_._1561 or 304207_._4_._peg_._1694 or 304207_._4_._peg_._217 or 304207_._4_._peg_._2425 or 304207_._4_._peg_._2882 or 304207_._4_._peg_._2883 or 304207_._4_._peg_._782).
- H2O [cytosol] + ATP [cytosol] + ala-L-Thr-L [extracellular] → ADP [cytosol] + Phosphate [cytosol] + H+ [cytosol] + ala-L-Thr-L [cytosol]. Dipeptide transport via ABC system (ala-thr) (EC 3.A.1.5.-), encoded by (304207_._4_._peg_._1558 or 304207_._4_._peg_._2887 or 304207_._4_._peg_._2888) or (304207_._4_._peg_._1560 or 304207_._4_._peg_._2885) or (304207_._4_._peg_._1557 or 304207_._4_._peg_._2886) or (304207_._4_._peg_._1561 or 304207_._4_._peg_._1694 or 304207_._4_._peg_._217 or 304207_._4_._peg_._2425 or 304207_._4_._peg_._2882 or 304207_._4_._peg_._2883 or 304207_._4_._peg_._782).
- H2O [cytosol] + ATP [cytosol] + ala-L-glu-L [extracellular] → ADP [cytosol] + Phosphate [cytosol] + H+ [cytosol] + ala-L-glu-L [cytosol]. Dipeptide transport via ABC system (ala-glu) (EC 3.A.1.5.-), encoded by (304207_._4_._peg_._1558 or 304207_._4_._peg_._2887 or 304207_._4_._peg_._2888) or (304207_._4_._peg_._1560 or 304207_._4_._peg_._2885) or (304207_._4_._peg_._1557 or 304207_._4_._peg_._2886) or (304207_._4_._peg_._1561 or 304207_._4_._peg_._1694 or 304207_._4_._peg_._217 or 304207_._4_._peg_._2425 or 304207_._4_._peg_._2882 or 304207_._4_._peg_._2883 or 304207_._4_._peg_._782).
- Phosphoenolpyruvate [cytosol] + Salicin [extracellular] ⇌ Pyruvate [cytosol] + Salicin-6P [cytosol]. salicin transport via PEP:Pyr PTS, encoded by (304207_._4_._peg_._1988 or 304207_._4_._peg_._873) and (304207_._4_._peg_._1988 or 304207_._4_._peg_._873) and (304207_._4_._peg_._1988 or 304207_._4_._peg_._873) and 304207_._4_._peg_._24.
- Phosphoenolpyruvate [cytosol] + GLUM [extracellular] ⇌ Pyruvate [cytosol] + D-Glucosamine phosphate [cytosol]. D-glucosamine transport via PEP:Pyr PTS, encoded by 304207_._4_._peg_._24.
- Phosphoenolpyruvate [cytosol] + D-Fructose [extracellular] ⇌ Pyruvate [cytosol] + D-fructose-1-phosphate [cytosol]. D-fructose transport via PEP:Pyr PTS, encoded by 304207_._4_._peg_._2115 and 304207_._4_._peg_._2115 and 304207_._4_._peg_._2115 and 304207_._4_._peg_._24.
- Phosphoenolpyruvate [cytosol] + D-Mannitol [extracellular] ⇌ Pyruvate [cytosol] + D-mannitol-1-phosphate [cytosol]. mannitol transport via PEP:Pyr PTS, encoded by 304207_._4_._peg_._24.
- Phosphoenolpyruvate [cytosol] + Maltose [extracellular] ⇌ Pyruvate [cytosol] + maltose-6-phosphate [cytosol]. maltose transport via PEP:Pyr PTS, encoded by 304207_._4_._peg_._24.
- Phosphoenolpyruvate [cytosol] + Sucrose [extracellular] ⇌ Pyruvate [cytosol] + 6-Phosphosucrose [cytosol]. sucrose transport via PEP:Pyr PTS, encoded by (304207_._4_._peg_._2740 or 304207_._4_._peg_._560) and (304207_._4_._peg_._2740 or 304207_._4_._peg_._560) and 304207_._4_._peg_._24.
- Phosphoenolpyruvate [cytosol] + Dulcose [extracellular] ⇌ Pyruvate [cytosol] + Galactitol 1-phosphate [cytosol]. Galactitol transport via PEP:Pyr PTS, encoded by 304207_._4_._peg_._24 and 304207_._4_._peg_._2636.
- Phosphoenolpyruvate [cytosol] + N-Acetyl-D-glucosamine [extracellular] ⇌ Pyruvate [cytosol] + N-Acetyl-D-glucosamine 6-phosphate [cytosol]. N-Acetyl-D-glucosamine transport via PEP:Pyr PTS, encoded by 304207_._4_._peg_._24.
- Phosphoenolpyruvate [cytosol] + Ursin [extracellular] ⇌ Pyruvate [cytosol] + Arbutin-6P [cytosol]. arbutin transport via PEP:Pyr PTS, encoded by (304207_._4_._peg_._1988 or 304207_._4_._peg_._873) and (304207_._4_._peg_._1988 or 304207_._4_._peg_._873) and (304207_._4_._peg_._1988 or 304207_._4_._peg_._873) and 304207_._4_._peg_._24.
- Phosphoenolpyruvate [cytosol] + Sorbitol [extracellular] ⇌ Pyruvate [cytosol] + Sorbitol 6-phosphate [cytosol]. D-sorbitol transport via PEP:Pyr PTS, encoded by 304207_._4_._peg_._24.
- Phosphoenolpyruvate [cytosol] + D-Mannose [extracellular] ⇌ Pyruvate [cytosol] + D-mannose-6-phosphate [cytosol]. D-mannose transport via PEP:Pyr PTS, encoded by 304207_._4_._peg_._2270 or (304207_._4_._peg_._2271 and 304207_._4_._peg_._2272 and 304207_._4_._peg_._2272 and 304207_._4_._peg_._24).
- D-Glucose [extracellular] + Phosphoenolpyruvate [cytosol] ⇌ Pyruvate [cytosol] + D-glucose-6-phosphate [cytosol]. D-glucose transport via PEP:Pyr PTS, encoded by 304207_._4_._peg_._24.
- Phosphoenolpyruvate [cytosol] + TRHL [extracellular] ⇌ Pyruvate [cytosol] + Trehalose 6-phosphate [cytosol]. trehalose transport via PEP:Pyr PTS, encoded by (304207_._4_._peg_._2449 or 304207_._4_._peg_._2450) and (304207_._4_._peg_._2449 or 304207_._4_._peg_._2450) and 304207_._4_._peg_._24.
- Phosphoenolpyruvate [cytosol] + CELB [extracellular] ⇌ Pyruvate [cytosol] + cellobiose 6-phoshate [cytosol]. cellobiose transport via PEP:Pyr PTS, encoded by ((304207_._4_._peg_._1658 or 304207_._4_._peg_._174 or 304207_._4_._peg_._1886 or 304207_._4_._peg_._2354 or 304207_._4_._peg_._2389 or 304207_._4_._peg_._2573 or 304207_._4_._peg_._2623 or 304207_._4_._peg_._2747 or 304207_._4_._peg_._299) and 304207_._4_._peg_._300) or 304207_._4_._peg_._343.
- H2O [cytosol] + ATP [cytosol] + Cd2+ [cytosol] → ADP [cytosol] + Phosphate [cytosol] + H+ [cytosol] + Cd2+ [extracellular]. Cadmium-translocating P-type ATPase (EC 3.6.3.3, 3.6.3.46, 3.A.3.-.-), encoded by 304207_._4_._peg_._13 or 304207_._4_._peg_._14 or 304207_._4_._peg_._1626 or 304207_._4_._peg_._2019 or 304207_._4_._peg_._2275.
- H2O [cytosol] + ATP [cytosol] + Glycerol-3-phosphate [extracellular] → ADP [cytosol] + Phosphate [cytosol] + H+ [cytosol] + Glycerol-3-phosphate [cytosol]. ATP phosphohydrolase (glycerol-3-phosphate-importing) (EC 3.6.3.20, 7.6.2.j), encoded by 304207_._4_._peg_._1003 or (304207_._4_._peg_._1000 or 304207_._4_._peg_._1001 or 304207_._4_._peg_._604 or 304207_._4_._peg_._605) or 304207_._4_._peg_._603.
- H2O [cytosol] → H2O [extracellular]. H2Ot5, no gene assigned.
- H+ [extracellular] + chromate [cytosol] ⇌ H+ [cytosol] + chromate [extracellular]. chromate transport out via proton antiport (EC 2.A.51.-.-), encoded by 304207_._4_._peg_._1662 or 304207_._4_._peg_._1663.
- H2O [cytosol] + ATP [cytosol] + Cys-Gly [extracellular] → ADP [cytosol] + Phosphate [cytosol] + H+ [cytosol] + Cys-Gly [cytosol]. oligopeptide-transporting ATPase (EC 3.6.3.23, 3.A.1.5.-), encoded by (304207_._4_._peg_._1558 or 304207_._4_._peg_._2887 or 304207_._4_._peg_._2888) or (304207_._4_._peg_._1560 or 304207_._4_._peg_._2885) or (304207_._4_._peg_._1557 or 304207_._4_._peg_._2886) or (304207_._4_._peg_._1561 or 304207_._4_._peg_._1694 or 304207_._4_._peg_._217 or 304207_._4_._peg_._2425 or 304207_._4_._peg_._2882 or 304207_._4_._peg_._2883 or 304207_._4_._peg_._782).
- H+ [extracellular] + GLCN [extracellular] ⇌ H+ [cytosol] + GLCN [cytosol]. D-gluconate transport via proton symport, reversible, encoded by 304207_._4_._peg_._404.
- H2O [cytosol] + ATP [cytosol] + hexanesulfonate [extracellular] → ADP [cytosol] + Phosphate [cytosol] + H+ [cytosol] + hexanesulfonate [cytosol]. hexanesulfonate transport via ABC system, encoded by 304207_._4_._peg_._2554.
- H2O [cytosol] + ATP [cytosol] + Gly-Met [extracellular] → ADP [cytosol] + Phosphate [cytosol] + H+ [cytosol] + Gly-Met [cytosol]. oligopeptide-transporting ATPase (EC 3.6.3.23, 3.A.1.5.-), encoded by (304207_._4_._peg_._1558 or 304207_._4_._peg_._2887 or 304207_._4_._peg_._2888) or (304207_._4_._peg_._1560 or 304207_._4_._peg_._2885) or (304207_._4_._peg_._1557 or 304207_._4_._peg_._2886) or (304207_._4_._peg_._1561 or 304207_._4_._peg_._1694 or 304207_._4_._peg_._217 or 304207_._4_._peg_._2425 or 304207_._4_._peg_._2882 or 304207_._4_._peg_._2883 or 304207_._4_._peg_._782).
- H2O [cytosol] + ATP [cytosol] + Phosphate [extracellular] ⇌ ADP [cytosol] + 2 Phosphate [cytosol] + H+ [cytosol]. phosphate-transporting ATPase (EC 3.6.3.27, 3.A.1.7.-, 7.3.2.1), encoded by (304207_._4_._peg_._2769 or 304207_._4_._peg_._2784 or 304207_._4_._peg_._935) and (304207_._4_._peg_._930 or 304207_._4_._peg_._931) and 304207_._4_._peg_._932 and 304207_._4_._peg_._933.
- H2O [cytosol] + ATP [cytosol] + L-Methionine [extracellular] → ADP [cytosol] + Phosphate [cytosol] + L-Methionine [cytosol] + H+ [cytosol]. nonpolar-amino-acid-transporting ATPase (EC 3.6.3.22), encoded by 304207_._4_._peg_._2650 and 304207_._4_._peg_._2653.
- 0.5 O2 [cytosol] + 2.5 H+ [cytosol] + Ubiquinol-8 [cytosol] → H2O [cytosol] + 2.5 H+ [extracellular] + Ubiquinone-8 [cytosol]. cytochrome oxidase bo3 (ubiquinol-8: 2.5 protons), encoded by 304207_._4_._peg_._323 and 304207_._4_._peg_._324.
- H2O [cytosol] + ATP [cytosol] + Choline sulfate [extracellular] → ADP [cytosol] + Phosphate [cytosol] + H+ [cytosol] + Choline sulfate [cytosol]. Choline ABC transport, encoded by 304207_._4_._peg_._662.
- H2O [cytosol] + ATP [cytosol] + Zn2+ [extracellular] → ADP [cytosol] + Phosphate [cytosol] + Zn2+ [cytosol] + H+ [cytosol]. zinc transport via ABC system (EC 3.A.1.15.-, 7.2.2.s), encoded by 304207_._4_._peg_._2446.
- H2O [cytosol] + ATP [cytosol] + Choline [extracellular] → ADP [cytosol] + Phosphate [cytosol] + H+ [cytosol] + Choline [cytosol]. choline transport via ABC system, encoded by 304207_._4_._peg_._662.
- H2O [cytosol] + ATP [cytosol] + ala-L-asp-L [extracellular] → ADP [cytosol] + Phosphate [cytosol] + H+ [cytosol] + ala-L-asp-L [cytosol]. oligopeptide-transporting ATPase (EC 3.6.3.23, 3.A.1.5.-), encoded by (304207_._4_._peg_._1558 or 304207_._4_._peg_._2887 or 304207_._4_._peg_._2888) or (304207_._4_._peg_._1560 or 304207_._4_._peg_._2885) or (304207_._4_._peg_._1557 or 304207_._4_._peg_._2886) or (304207_._4_._peg_._1561 or 304207_._4_._peg_._1694 or 304207_._4_._peg_._217 or 304207_._4_._peg_._2425 or 304207_._4_._peg_._2882 or 304207_._4_._peg_._2883 or 304207_._4_._peg_._782).
- H2O [cytosol] + ATP [cytosol] + ethanesulfonate [extracellular] → ADP [cytosol] + Phosphate [cytosol] + H+ [cytosol] + ethanesulfonate [cytosol]. ethanesulfonate transport via ABC system, encoded by 304207_._4_._peg_._2554.
- H2O [cytosol] + ATP [cytosol] + Taurine [extracellular] → ADP [cytosol] + Phosphate [cytosol] + H+ [cytosol] + Taurine [cytosol]. ATP phosphohydrolase (taurine-importing) (EC 3.6.3.36, 3.A.1.17.-), encoded by 304207_._4_._peg_._2554.
- H2O [cytosol] + ATP [cytosol] + Gly-Phe [extracellular] → ADP [cytosol] + Phosphate [cytosol] + H+ [cytosol] + Gly-Phe [cytosol]. Gly-Phe ABC transporters (EC 3.A.1.5.-), encoded by (304207_._4_._peg_._1558 or 304207_._4_._peg_._2887 or 304207_._4_._peg_._2888) or (304207_._4_._peg_._1560 or 304207_._4_._peg_._2885) or (304207_._4_._peg_._1557 or 304207_._4_._peg_._2886) or (304207_._4_._peg_._1561 or 304207_._4_._peg_._1694 or 304207_._4_._peg_._217 or 304207_._4_._peg_._2425 or 304207_._4_._peg_._2882 or 304207_._4_._peg_._2883 or 304207_._4_._peg_._782).
- H+ [extracellular] + D-Serine [extracellular] ⇌ H+ [cytosol] + D-Serine [cytosol]. D-serine transport via proton symport (EC 2.A.3.1.-), encoded by 304207_._4_._peg_._1727.
- L-Serine [extracellular] + H+ [extracellular] ⇌ L-Serine [cytosol] + H+ [cytosol]. SERt2 (EC 2.A.42.-.-), encoded by 304207_._4_._peg_._1727.
- H+ [extracellular] + Xylose [extracellular] ⇌ H+ [cytosol] + Xylose [cytosol]. D-xylose transport in via proton symport, encoded by 304207_._4_._peg_._2530.
- H2O [cytosol] + ATP [cytosol] + D-Methionine [extracellular] → ADP [cytosol] + Phosphate [cytosol] + H+ [cytosol] + D-Methionine [cytosol]. D-methionine transport via ABC system (EC 7.4.2.j), encoded by 304207_._4_._peg_._2650 and 304207_._4_._peg_._2653.
- H2O [cytosol] + ATP [cytosol] + Butyro-betaine [extracellular] → ADP [cytosol] + Phosphate [cytosol] + H+ [cytosol] + Butyro-betaine [cytosol]. Butyro-betaine ABC transport, encoded by 304207_._4_._peg_._355 and 304207_._4_._peg_._356 and 304207_._4_._peg_._356.
- H2O [cytosol] + ATP [cytosol] + Gly-Cys [extracellular] → ADP [cytosol] + Phosphate [cytosol] + H+ [cytosol] + Gly-Cys [cytosol]. Gly-Cys ABC transporters (EC 3.A.1.5.-), encoded by (304207_._4_._peg_._1558 or 304207_._4_._peg_._2887 or 304207_._4_._peg_._2888) or (304207_._4_._peg_._1560 or 304207_._4_._peg_._2885) or (304207_._4_._peg_._1557 or 304207_._4_._peg_._2886) or (304207_._4_._peg_._1561 or 304207_._4_._peg_._1694 or 304207_._4_._peg_._217 or 304207_._4_._peg_._2425 or 304207_._4_._peg_._2882 or 304207_._4_._peg_._2883 or 304207_._4_._peg_._782).
- H+ [extracellular] + XAN [extracellular] ⇌ H+ [cytosol] + XAN [cytosol]. Xanthine ion-coupled transport (EC 2.A.40.-.-), encoded by 304207_._4_._peg_._2317.
- H2O [cytosol] + ATP [cytosol] + Gly-Gln [extracellular] → ADP [cytosol] + Phosphate [cytosol] + H+ [cytosol] + Gly-Gln [cytosol]. oligopeptide-transporting ATPase (EC 3.6.3.23, 3.A.1.5.-), encoded by (304207_._4_._peg_._1558 or 304207_._4_._peg_._2887 or 304207_._4_._peg_._2888) or (304207_._4_._peg_._1560 or 304207_._4_._peg_._2885) or (304207_._4_._peg_._1557 or 304207_._4_._peg_._2886) or (304207_._4_._peg_._1561 or 304207_._4_._peg_._1694 or 304207_._4_._peg_._217 or 304207_._4_._peg_._2425 or 304207_._4_._peg_._2882 or 304207_._4_._peg_._2883 or 304207_._4_._peg_._782).
- H+ [extracellular] + D-Alanine [extracellular] ⇌ H+ [cytosol] + D-Alanine [cytosol]. D-alanine transport via proton symport (EC 2.A.3.1.-), encoded by 304207_._4_._peg_._1727 or 304207_._4_._peg_._1727.
- H2O [cytosol] + ATP [cytosol] + Isethionate [extracellular] → ADP [cytosol] + Phosphate [cytosol] + H+ [cytosol] + Isethionate [cytosol]. Isethionate transport via ABC system, encoded by 304207_._4_._peg_._2554.
- H2O [cytosol] + ATP [cytosol] + butanesulfonate [extracellular] → ADP [cytosol] + Phosphate [cytosol] + H+ [cytosol] + butanesulfonate [cytosol]. butanesulfonate transport via ABC system, encoded by 304207_._4_._peg_._2554.
- H2O [cytosol] + ATP [cytosol] + BET [extracellular] → ADP [cytosol] + Phosphate [cytosol] + H+ [cytosol] + BET [cytosol]. Glycine betaine transport via ABC system (EC 3.A.1.12.-), encoded by (304207_._4_._peg_._355 and 304207_._4_._peg_._356 and 304207_._4_._peg_._356) or 304207_._4_._peg_._355.
- H2O [cytosol] + ATP [cytosol] + Gly-Tyr [extracellular] → ADP [cytosol] + Phosphate [cytosol] + H+ [cytosol] + Gly-Tyr [cytosol]. Gly-Try ABC transporters (EC 3.A.1.5.-), encoded by (304207_._4_._peg_._1558 or 304207_._4_._peg_._2887 or 304207_._4_._peg_._2888) or (304207_._4_._peg_._1560 or 304207_._4_._peg_._2885) or (304207_._4_._peg_._1557 or 304207_._4_._peg_._2886) or (304207_._4_._peg_._1561 or 304207_._4_._peg_._1694 or 304207_._4_._peg_._217 or 304207_._4_._peg_._2425 or 304207_._4_._peg_._2882 or 304207_._4_._peg_._2883 or 304207_._4_._peg_._782).
- H2O [cytosol] + ATP [cytosol] + fe3 [extracellular] → ADP [cytosol] + Phosphate [cytosol] + H+ [cytosol] + fe3 [cytosol]. ATP phosphohydrolase (ferric-ion-transporting) (EC 3.6.3.30, 7.2.2.e), no gene assigned.
- H+ [cytosol] + Na+ [extracellular] ⇌ H+ [extracellular] + Na+ [cytosol]. Proton sodium antiport, encoded by 304207_._4_._peg_._372 or (304207_._4_._peg_._1836 or 304207_._4_._peg_._2302) or (304207_._4_._peg_._1836 or 304207_._4_._peg_._2302).
- Mn2+ [extracellular] + H+ [extracellular] → Mn2+ [cytosol] + H+ [cytosol]. manganese transport in via proton symport (EC 2.A.55.-.-), encoded by 304207_._4_._peg_._1202.
- Co2+ [cytosol] ⇌ Co2+ [extracellular]. cobalt transport in/out via permease (no H+), encoded by 304207_._4_._peg_._1806 or 304207_._4_._peg_._2396 or 304207_._4_._peg_._2878.
- H2O [cytosol] + ATP [cytosol] + ARSENOBETAINE [extracellular] → ADP [cytosol] + Phosphate [cytosol] + H+ [cytosol] + ARSENOBETAINE [cytosol]. arsenobetaine transport in via ABC system, encoded by 304207_._4_._peg_._355 and 304207_._4_._peg_._356 and 304207_._4_._peg_._356.
- H2O [cytosol] + ATP [cytosol] + L-Methionine S-oxide [extracellular] → ADP [cytosol] + Phosphate [cytosol] + H+ [cytosol] + L-Methionine S-oxide [cytosol]. L-methionine S-oxide transport via ABC system, encoded by 304207_._4_._peg_._2650 and 304207_._4_._peg_._2653.
- H2O [cytosol] + ATP [cytosol] + Hg2+ [cytosol] → ADP [cytosol] + Phosphate [cytosol] + H+ [cytosol] + Hg2+ [extracellular]. Mercury (Hg+2) ABC transporter, encoded by 304207_._4_._peg_._13 or 304207_._4_._peg_._14 or 304207_._4_._peg_._1626 or 304207_._4_._peg_._2019 or 304207_._4_._peg_._2275.
- H2O [cytosol] + ATP [cytosol] + Ala-Leu [extracellular] → ADP [cytosol] + Phosphate [cytosol] + H+ [cytosol] + Ala-Leu [cytosol]. oligopeptide-transporting ATPase (EC 3.6.3.23, 3.A.1.5.-), encoded by (304207_._4_._peg_._1558 or 304207_._4_._peg_._2887 or 304207_._4_._peg_._2888) or (304207_._4_._peg_._1560 or 304207_._4_._peg_._2885) or (304207_._4_._peg_._1557 or 304207_._4_._peg_._2886) or (304207_._4_._peg_._1561 or 304207_._4_._peg_._1694 or 304207_._4_._peg_._217 or 304207_._4_._peg_._2425 or 304207_._4_._peg_._2882 or 304207_._4_._peg_._2883 or 304207_._4_._peg_._782).
- H2O [cytosol] + ATP [cytosol] + L-Cysteate [extracellular] → ADP [cytosol] + Phosphate [cytosol] + H+ [cytosol] + L-Cysteate [cytosol]. cysteate transport via ABC system, encoded by 304207_._4_._peg_._2554.
- H2O [cytosol] + ATP [cytosol] + gly-asp-L [extracellular] → ADP [cytosol] + Phosphate [cytosol] + H+ [cytosol] + gly-asp-L [cytosol]. oligopeptide-transporting ATPase (EC 3.6.3.23), encoded by (304207_._4_._peg_._1558 or 304207_._4_._peg_._2887 or 304207_._4_._peg_._2888) or (304207_._4_._peg_._1560 or 304207_._4_._peg_._2885) or (304207_._4_._peg_._1557 or 304207_._4_._peg_._2886) or (304207_._4_._peg_._1561 or 304207_._4_._peg_._1694 or 304207_._4_._peg_._217 or 304207_._4_._peg_._2425 or 304207_._4_._peg_._2882 or 304207_._4_._peg_._2883 or 304207_._4_._peg_._782).
- H2O [cytosol] + ATP [cytosol] + MOPS [extracellular] → ADP [cytosol] + Phosphate [cytosol] + H+ [cytosol] + MOPS [cytosol]. MOPS transport via ABC system, encoded by 304207_._4_._peg_._2554.
- 0.5 O2 [cytosol] + 2 H+ [cytosol] + Menaquinol 8 [cytosol] → H2O [cytosol] + 2 H+ [extracellular] + Menaquinone 8 [cytosol]. cytochrome oxidase bd (menaquinol-8: 2 protons), encoded by 304207_._4_._peg_._323 or 304207_._4_._peg_._324.
- H+ [extracellular] + HYXN [extracellular] ⇌ H+ [cytosol] + HYXN [cytosol]. Hypoxanthine ion-coupled transport, encoded by 304207_._4_._peg_._159.
- H2O [cytosol] + ATP [cytosol] + crotonobetaine [extracellular] → ADP [cytosol] + Phosphate [cytosol] + H+ [cytosol] + crotonobetaine [cytosol]. Crotono-betaine ABC transport, encoded by 304207_._4_._peg_._355 and 304207_._4_._peg_._356 and 304207_._4_._peg_._356.
- H2O [cytosol] + ATP [cytosol] + Sulfoacetate [extracellular] → ADP [cytosol] + Phosphate [cytosol] + H+ [cytosol] + Sulfoacetate [cytosol]. sulfoacetate transport via ABC system, encoded by 304207_._4_._peg_._2554.
- H2O [cytosol] + ATP [cytosol] + gly-pro-L [extracellular] → ADP [cytosol] + Phosphate [cytosol] + H+ [cytosol] + gly-pro-L [cytosol]. Dipeptide transport via ABC system (gly-pro-L) (EC 3.A.1.5.-), encoded by (304207_._4_._peg_._1558 or 304207_._4_._peg_._2887 or 304207_._4_._peg_._2888) or (304207_._4_._peg_._1560 or 304207_._4_._peg_._2885) or (304207_._4_._peg_._1557 or 304207_._4_._peg_._2886) or (304207_._4_._peg_._1561 or 304207_._4_._peg_._1694 or 304207_._4_._peg_._217 or 304207_._4_._peg_._2425 or 304207_._4_._peg_._2882 or 304207_._4_._peg_._2883 or 304207_._4_._peg_._782).
- H2O [cytosol] + ATP [cytosol] + Gly-Leu [extracellular] → ADP [cytosol] + Phosphate [cytosol] + H+ [cytosol] + Gly-Leu [cytosol]. Gly-Leu ABC transporters (EC 3.A.1.5.-), encoded by (304207_._4_._peg_._1558 or 304207_._4_._peg_._2887 or 304207_._4_._peg_._2888) or (304207_._4_._peg_._1560 or 304207_._4_._peg_._2885) or (304207_._4_._peg_._1557 or 304207_._4_._peg_._2886) or (304207_._4_._peg_._1561 or 304207_._4_._peg_._1694 or 304207_._4_._peg_._217 or 304207_._4_._peg_._2425 or 304207_._4_._peg_._2882 or 304207_._4_._peg_._2883 or 304207_._4_._peg_._782).
- H2O [cytosol] + ATP [cytosol] + BIOT [extracellular] → ADP [cytosol] + Phosphate [cytosol] + H+ [cytosol] + BIOT [cytosol]. Biotin ABC transporter, encoded by 304207_._4_._peg_._1520.
- H2O [cytosol] + ATP [cytosol] + Mn2+ [extracellular] → ADP [cytosol] + Phosphate [cytosol] + Mn2+ [cytosol] + H+ [cytosol]. ABC-type manganese permease complex (EC 3.6.3.35, 3.A.1.15.-, 7.2.2.c), encoded by (304207_._4_._peg_._1882 or 304207_._4_._peg_._817) and (304207_._4_._peg_._1883 or 304207_._4_._peg_._818) and (304207_._4_._peg_._1884 or 304207_._4_._peg_._819).
- O2 [extracellular] ⇌ O2 [cytosol]. O2 transport via diffusion, no gene assigned.
- H2O [cytosol] + ATP [cytosol] + gly-glu-L [extracellular] → ADP [cytosol] + Phosphate [cytosol] + H+ [cytosol] + gly-glu-L [cytosol]. Dipeptide transport via ABC system (gly-glu), encoded by (304207_._4_._peg_._1558 or 304207_._4_._peg_._2887 or 304207_._4_._peg_._2888) or (304207_._4_._peg_._1560 or 304207_._4_._peg_._2885) or (304207_._4_._peg_._1557 or 304207_._4_._peg_._2886) or (304207_._4_._peg_._1561 or 304207_._4_._peg_._1694 or 304207_._4_._peg_._217 or 304207_._4_._peg_._2425 or 304207_._4_._peg_._2882 or 304207_._4_._peg_._2883 or 304207_._4_._peg_._782).
- H2O [cytosol] + ATP [cytosol] + methanesulfonate [extracellular] → ADP [cytosol] + Phosphate [cytosol] + H+ [cytosol] + methanesulfonate [cytosol]. methanesulfonate transport via ABC system, encoded by 304207_._4_._peg_._2554.
- H2O [cytosol] + ATP [cytosol] + Ala-Gln [extracellular] → ADP [cytosol] + Phosphate [cytosol] + H+ [cytosol] + Ala-Gln [cytosol]. oligopeptide-transporting ATPase (EC 3.6.3.23, 3.A.1.5.-), encoded by (304207_._4_._peg_._1558 or 304207_._4_._peg_._2887 or 304207_._4_._peg_._2888) or (304207_._4_._peg_._1560 or 304207_._4_._peg_._2885) or (304207_._4_._peg_._1557 or 304207_._4_._peg_._2886) or (304207_._4_._peg_._1561 or 304207_._4_._peg_._1694 or 304207_._4_._peg_._217 or 304207_._4_._peg_._2425 or 304207_._4_._peg_._2882 or 304207_._4_._peg_._2883 or 304207_._4_._peg_._782).
- H+ [extracellular] + Uracil [extracellular] ⇌ H+ [cytosol] + Uracil [cytosol]. Uracil permease (EC 2.A.40.-.-), encoded by 304207_._4_._peg_._2940.
- H2O [cytosol] + ATP [cytosol] + met-L-ala-L [extracellular] → ADP [cytosol] + Phosphate [cytosol] + H+ [cytosol] + met-L-ala-L [cytosol]. Dipeptide transport via ABC system (met-ala) (EC 3.A.1.5.-), encoded by (304207_._4_._peg_._1558 or 304207_._4_._peg_._2887 or 304207_._4_._peg_._2888) or (304207_._4_._peg_._1560 or 304207_._4_._peg_._2885) or (304207_._4_._peg_._1557 or 304207_._4_._peg_._2886) or (304207_._4_._peg_._1561 or 304207_._4_._peg_._1694 or 304207_._4_._peg_._217 or 304207_._4_._peg_._2425 or 304207_._4_._peg_._2882 or 304207_._4_._peg_._2883 or 304207_._4_._peg_._782).
- H2O [cytosol] + ATP [cytosol] + gly-asn-L [extracellular] → ADP [cytosol] + Phosphate [cytosol] + H+ [cytosol] + gly-asn-L [cytosol]. Dipeptide transport via ABC system (gly-asn) (EC 3.A.1.5.-), encoded by (304207_._4_._peg_._1558 or 304207_._4_._peg_._2887 or 304207_._4_._peg_._2888) or (304207_._4_._peg_._1560 or 304207_._4_._peg_._2885) or (304207_._4_._peg_._1557 or 304207_._4_._peg_._2886) or (304207_._4_._peg_._1561 or 304207_._4_._peg_._1694 or 304207_._4_._peg_._217 or 304207_._4_._peg_._2425 or 304207_._4_._peg_._2882 or 304207_._4_._peg_._2883 or 304207_._4_._peg_._782).
- K+ [extracellular] ⇌ K+ [cytosol]. Potassium uptake (EC 1.A.1.-.-), encoded by 304207_._4_._peg_._2220.
- H2O [cytosol] + ATP [cytosol] + Ala-His [extracellular] → ADP [cytosol] + Phosphate [cytosol] + H+ [cytosol] + Ala-His [cytosol]. oligopeptide-transporting ATPase (EC 3.6.3.23, 3.A.1.5.-), encoded by (304207_._4_._peg_._1558 or 304207_._4_._peg_._2887 or 304207_._4_._peg_._2888) or (304207_._4_._peg_._1560 or 304207_._4_._peg_._2885) or (304207_._4_._peg_._1557 or 304207_._4_._peg_._2886) or (304207_._4_._peg_._1561 or 304207_._4_._peg_._1694 or 304207_._4_._peg_._217 or 304207_._4_._peg_._2425 or 304207_._4_._peg_._2882 or 304207_._4_._peg_._2883 or 304207_._4_._peg_._782).
- H2O [cytosol] + ATP [cytosol] + Thiamin [extracellular] → ADP [cytosol] + Phosphate [cytosol] + H+ [cytosol] + Thiamin [cytosol]. thiamine transport via ABC system (EC 7.6.2.p), encoded by 304207_._4_._peg_._1710.
- H+ [extracellular] + L-Inositol [extracellular] ⇌ H+ [cytosol] + L-Inositol [cytosol]. Myo-inositol transporter 1, encoded by 304207_._4_._peg_._2244.
- CO2 [extracellular] ⇌ CO2 [cytosol]. CO2 transporter via diffusion, no gene assigned.
- Sulfate [extracellular] + H+ [extracellular] → Sulfate [cytosol] + H+ [cytosol]. sulfate transport in via proton symport (EC 2.A.53.-.-), no gene assigned.
- H2O [cytosol] + ATP [cytosol] + Heme [extracellular] → ADP [cytosol] + Phosphate [cytosol] + Heme [cytosol] + H+ [cytosol]. Heme transport via ABC system, no gene assigned.
- L-Tryptophan [extracellular] + H+ [extracellular] → L-Tryptophan [cytosol] + H+ [cytosol]. L-tryptophan transport in via proton symport (EC 2.A.3.1.-), no gene assigned.
- H2O [cytosol] + ATP [cytosol] + meso-2,6-Diaminopimelate [extracellular] → ADP [cytosol] + Phosphate [cytosol] + H+ [cytosol] + meso-2,6-Diaminopimelate [cytosol]. M-diaminopimelic acid ABC transport (EC 7.4.2.-), no gene assigned.
- Cl- [extracellular] → Cl- [cytosol]. chlorideion transport out via diffusion, no gene assigned.
- H+ [extracellular] + L-Isoleucine [extracellular] → H+ [cytosol] + L-Isoleucine [cytosol]. Branched chain amino acid:H+ symporter (Isoleucine), no gene assigned.
- H+ [extracellular] + Riboflavin [extracellular] → H+ [cytosol] + Riboflavin [cytosol]. riboflavin transport in via proton symport, no gene assigned.
- H+ [extracellular] + Guanosine [extracellular] → H+ [cytosol] + Guanosine [cytosol]. Guanosine ion-coupled transport, no gene assigned.
- NADP [extracellular] → NADP [cytosol]. NADP transporter, no gene assigned.
- H2O [cytosol] + ATP [cytosol] + Spermidine [extracellular] → ADP [cytosol] + Phosphate [cytosol] + H+ [cytosol] + Spermidine [cytosol]. spermidine transport via ABC system (EC 3.6.3.31), no gene assigned.
- H+ [extracellular] + Folate [extracellular] → H+ [cytosol] + Folate [cytosol]. folate transport via proton simport, no gene assigned.
- Menaquinone 7 [extracellular] → Menaquinone 7 [cytosol]. Menaquinone transport, no gene assigned.
- H+ [extracellular] + L-Valine [extracellular] → H+ [cytosol] + L-Valine [cytosol]. L-valine transport in via proton symport, no gene assigned.
- NAD [cytosol] + 2.8 H+ [extracellular] + 2-Demethylmenaquinol 8 [cytosol] → NADH [cytosol] + 3.8 H+ [cytosol] + 2-Demethylmenaquinone 8 [cytosol]. NADH dehydrogenase (demethylmenaquinone-8 & 2.8 protons) (EC 1.6.5.3), no gene assigned.
- L-Lysine [extracellular] + H+ [extracellular] → L-Lysine [cytosol] + H+ [cytosol]. L-lysine reversible transport via proton symport, no gene assigned.
- Ca2+ [extracellular] + H+ [cytosol] → Ca2+ [cytosol] + H+ [extracellular]. calcium transport in/out via proton antiporter (EC 2.A.19.-.-), no gene assigned.
- CoA [extracellular] → CoA [cytosol]. CoA transporter, no gene assigned.
- L-Arginine [extracellular] + H+ [extracellular] → L-Arginine [cytosol] + H+ [cytosol]. ARGt2, no gene assigned.
- H+ [extracellular] + ocdca [extracellular] → H+ [cytosol] + ocdca [cytosol]. Octadecanoate transport via proton symport, no gene assigned.
- H2O [cytosol] + ATP [cytosol] + Cu2+ [extracellular] → ADP [cytosol] + Phosphate [cytosol] + Cu2+ [cytosol] + H+ [cytosol]. Copper transport via ABC system, encoded by 304207_._4_._peg_._13 or 304207_._4_._peg_._14 or 304207_._4_._peg_._1626 or 304207_._4_._peg_._2019 or 304207_._4_._peg_._2275.
- H2O [cytosol] + ATP [cytosol] + Cu2+ [cytosol] → ADP [cytosol] + Phosphate [cytosol] + Cu2+ [extracellular] + H+ [cytosol]. Copper-transporting ATPase (EC 3.6.3.-, 3.6.3.4, 3.A.3.-.-), encoded by 304207_._4_._peg_._13 or 304207_._4_._peg_._14 or 304207_._4_._peg_._1626 or 304207_._4_._peg_._2019 or 304207_._4_._peg_._2275.
- H2O [cytosol] + ATP [cytosol] + Mg [extracellular] → ADP [cytosol] + Phosphate [cytosol] + H+ [cytosol] + Mg [cytosol]. Mg2+-importing ATPase (EC 3.6.3.2, 7.2.2.m), no gene assigned.
- Mg [cytosol] ⇌ Mg [extracellular]. magnesium transport in/out via permease (no H+) (EC 1.A.35.-.-), encoded by 304207_._4_._peg_._1806 or 304207_._4_._peg_._2396 or 304207_._4_._peg_._2878.